Pathway: Biosynthesis of secondary metabolites - Xylella fastidiosa Temecula1 (part 1 of 2)
KEGG pathway xft01110
Organism: Xylella fastidiosa Temecula1 (Prokaryotes > Bacteria > other Gammaproteobacteria > Xylella)
The steps and any description are KEGG's general ones. This genome's genes are matched to them by orthology.
Class: Pathway map

Valine/isoleucine biosynthesis, pyruvate => valine / 2-oxobutanoate => isoleucine (module M00019, complete in this genome):
(1) Pyruvate <=> (S)-2-Acetolactate. (S)-2-Acetolactate + CO2 <=> 2 Pyruvate (R00226, EC 2.2.1.6). Catalysed by acetolactate synthase I/II/III large subunit: ilvG (PD_1044); acetolactate synthase II small subunit: ilvM (PD_1045).
(2) (S)-2-Acetolactate <=> 3-Hydroxy-3-methyl-2-oxobutanoic acid (R05071, EC 1.1.1.86). Catalysed by ketol-acid reductoisomerase: ilvC (PD_1043).
(3) 3-Hydroxy-3-methyl-2-oxobutanoic acid <=> (R)-2,3-Dihydroxy-3-methylbutanoate. (R)-2,3-Dihydroxy-3-methylbutanoate + NADP+ <=> 3-Hydroxy-3-methyl-2-oxobutanoic acid + NADPH + H+ (R04440, EC 1.1.1.86). Catalysed by ketol-acid reductoisomerase: ilvC.
  Alternative to steps 2-3: (S)-2-Acetolactate => (R)-2,3-Dihydroxy-3-methylbutanoate. (R)-2,3-Dihydroxy-3-methylbutanoate + NADP+ <=> (S)-2-Acetolactate + NADPH + H+ (R04439, EC 1.1.1.86). Catalysed by ketol-acid reductoisomerase: ilvC.
(4) (R)-2,3-Dihydroxy-3-methylbutanoate <=> 3-Methyl-2-oxobutanoic acid. (R)-2,3-Dihydroxy-3-methylbutanoate <=> 3-Methyl-2-oxobutanoic acid + H2O (R04441, EC 4.2.1.9). Catalysed by dihydroxy-acid dehydratase: ilvD (PD_0074).
(5) 3-Methyl-2-oxobutanoic acid <=> L-Valine. L-Valine + 2-Oxoglutarate <=> 3-Methyl-2-oxobutanoic acid + L-Glutamate (R01214, EC 2.6.1.42). Catalysed by branched-chain amino acid aminotransferase: ilvE (PD_0810).
(6) New starting compound: 2-Oxobutanoate <=> (S)-2-Aceto-2-hydroxybutanoate. Pyruvate + 2-Oxobutanoate <=> (S)-2-Aceto-2-hydroxybutanoate + CO2 (R08648, EC 2.2.1.6). Catalysed by acetolactate synthase I/II/III large subunit: ilvG; acetolactate synthase II small subunit: ilvM.
(7) (S)-2-Aceto-2-hydroxybutanoate <=> (R)-3-Hydroxy-3-methyl-2-oxopentanoate (R05069, EC 1.1.1.86). Catalysed by ketol-acid reductoisomerase: ilvC.
(8) (R)-3-Hydroxy-3-methyl-2-oxopentanoate <=> (R)-2,3-Dihydroxy-3-methylpentanoate. (R)-2,3-Dihydroxy-3-methylpentanoate + NADP+ <=> (R)-3-Hydroxy-3-methyl-2-oxopentanoate + NADPH + H+ (R05068, EC 1.1.1.86). Catalysed by ketol-acid reductoisomerase: ilvC.
(9) (R)-2,3-Dihydroxy-3-methylpentanoate <=> (S)-3-Methyl-2-oxopentanoic acid. (R)-2,3-Dihydroxy-3-methylpentanoate <=> (S)-3-Methyl-2-oxopentanoic acid + H2O (R05070, EC 4.2.1.9). Catalysed by dihydroxy-acid dehydratase: ilvD.
(10) (S)-3-Methyl-2-oxopentanoic acid <=> L-Isoleucine. L-Isoleucine + 2-Oxoglutarate <=> (S)-3-Methyl-2-oxopentanoic acid + L-Glutamate (R02199, EC 2.6.1.42). Catalysed by branched-chain amino acid aminotransferase: ilvE.

Histidine biosynthesis, PRPP => histidine (module M00026, complete in this genome):
(1) 5-Phospho-alpha-D-ribose 1-diphosphate <=> 1-(5-Phospho-D-ribosyl)-ATP. 1-(5-Phospho-D-ribosyl)-ATP + Diphosphate <=> ATP + 5-Phospho-alpha-D-ribose 1-diphosphate (R01071, EC 2.4.2.17). Catalysed by ATP phosphoribosyltransferase: hisG (PD_1268).
(2) 1-(5-Phospho-D-ribosyl)-ATP <=> Phosphoribosyl-AMP. 1-(5-Phospho-D-ribosyl)-ATP + H2O <=> Phosphoribosyl-AMP + Diphosphate (R04035, EC 3.6.1.31). Catalysed by phosphoribosyl-AMP cyclohydrolase / phosphoribosyl-ATP pyrophosphohydrolase: hisI (PD_1261).
(3) Phosphoribosyl-AMP <=> 5-(5-Phospho-D-ribosylaminoformimino)-1-(5-phosphoribosyl)-imidazole-4-carboxamide. Phosphoribosyl-AMP + H2O <=> 5-(5-Phospho-D-ribosylaminoformimino)-1-(5-phosphoribosyl)-imidazole-4-carboxamide (R04037, EC 3.5.4.19). Catalysed by phosphoribosyl-AMP cyclohydrolase / phosphoribosyl-ATP pyrophosphohydrolase: hisI.
(4) 5-(5-Phospho-D-ribosylaminoformimino)-1-(5-phosphoribosyl)-imidazole-4-carboxamide <=> N-(5'-Phospho-D-1'-ribulosylformimino)-5-amino-1-(5''-phospho-D-ribosyl)-4-imidazolecarboxamide (R04640, EC 5.3.1.16). Catalysed by phosphoribosylformimino-5-aminoimidazole carboxamide ribotide isomerase: hisA (PD_1263).
(5) N-(5'-Phospho-D-1'-ribulosylformimino)-5-amino-1-(5''-phospho-D-ribosyl)-4-imidazolecarboxamide <=> D-erythro-1-(Imidazol-4-yl)glycerol 3-phosphate. N-(5'-Phospho-D-1'-ribulosylformimino)-5-amino-1-(5''-phospho-D-ribosyl)-4-imidazolecarboxamide + L-Glutamine <=> D-erythro-1-(Imidazol-4-yl)glycerol 3-phosphate + 1-(5'-Phosphoribosyl)-5-amino-4-imidazolecarboxamide + L-Glutamate (R04558, EC 4.3.2.10). Catalysed by imidazole glycerol-phosphate synthase subunit HisF: hisF (PD_1262); imidazole glycerol-phosphate synthase subunit HisH: hisH (PD_1264).
(6) D-erythro-1-(Imidazol-4-yl)glycerol 3-phosphate <=> 3-(Imidazol-4-yl)-2-oxopropyl phosphate. D-erythro-1-(Imidazol-4-yl)glycerol 3-phosphate <=> 3-(Imidazol-4-yl)-2-oxopropyl phosphate + H2O (R03457, EC 4.2.1.19). Catalysed by imidazoleglycerol-phosphate dehydratase / histidinol-phosphatase: hisB (PD_1265).
(7) 3-(Imidazol-4-yl)-2-oxopropyl phosphate <=> L-Histidinol phosphate. L-Histidinol phosphate + 2-Oxoglutarate <=> 3-(Imidazol-4-yl)-2-oxopropyl phosphate + L-Glutamate (R03243, EC 2.6.1.9). Catalysed by histidinol-phosphate aminotransferase: hisC (PD_1266).
(8) L-Histidinol phosphate <=> L-Histidinol. L-Histidinol phosphate + H2O <=> L-Histidinol + Orthophosphate (R03013, EC 3.1.3.15). Catalysed by imidazoleglycerol-phosphate dehydratase / histidinol-phosphatase: hisB.
(9) L-Histidinol <=> L-Histidinal. L-Histidinol + NAD+ <=> L-Histidinal + NADH + H+ (R03012, EC 1.1.1.23). Catalysed by histidinol dehydrogenase: hisD (PD_1267).
(10) L-Histidinal <=> L-Histidine. L-Histidinal + H2O + NAD+ <=> L-Histidine + NADH + H+ (R01163, EC 1.1.1.23). Catalysed by histidinol dehydrogenase: hisD.

Heme biosynthesis, plants and bacteria, glutamate => heme (module M00121, complete in this genome):
(1) L-Glutamate <=> L-Glutamyl-tRNA(Glu). tRNA(Glu) + L-Glutamate + ATP <=> L-Glutamyl-tRNA(Glu) + Diphosphate + AMP (R05578, EC 6.1.1.17). Catalysed by glutamyl-tRNA synthetase: gltX (PD_1848).
(2) L-Glutamyl-tRNA(Glu) <=> (S)-4-Amino-5-oxopentanoate. L-Glutamyl-tRNA(Glu) + NADPH + H+ <=> (S)-4-Amino-5-oxopentanoate + tRNA(Glu) + NADP+ (R04109, EC 1.2.1.70). Catalysed by glutamyl-tRNA reductase: hemA (PD_2021).
(3) (S)-4-Amino-5-oxopentanoate <=> 5-Aminolevulinate. 5-Aminolevulinate <=> (S)-4-Amino-5-oxopentanoate (R02272, EC 5.4.3.8). Catalysed by glutamate-1-semialdehyde 2,1-aminomutase: hemL (PD_1335).
(4) 5-Aminolevulinate <=> Porphobilinogen. 2 5-Aminolevulinate <=> Porphobilinogen + 2 H2O (R00036, EC 4.2.1.24). Catalysed by porphobilinogen synthase: hemB (PD_1331).
(5) Porphobilinogen <=> Hydroxymethylbilane. 4 Porphobilinogen + H2O <=> Hydroxymethylbilane + 4 Ammonia (R00084, EC 2.5.1.61). Catalysed by hydroxymethylbilane synthase: hemC (PD_1152).
(6) Hydroxymethylbilane <=> Uroporphyrinogen III. Hydroxymethylbilane <=> Uroporphyrinogen III + H2O (R03165, EC 4.2.1.75). Catalysed by uroporphyrinogen-III synthase: hemD (PD_1068).
(7) Uroporphyrinogen III <=> Coproporphyrinogen III. Uroporphyrinogen III <=> Coproporphyrinogen III + 4 CO2 (R03197, EC 4.1.1.37). Catalysed by uroporphyrinogen decarboxylase: hemE (PD_0580).
(8) Coproporphyrinogen III <=> Protoporphyrinogen IX. Coproporphyrinogen III + Oxygen <=> Protoporphyrinogen IX + 2 CO2 + 2 H2O (R03220, EC 1.3.3.3). Catalysed by coproporphyrinogen III oxidase: hemF (PD_0015).
(9) Protoporphyrinogen IX => Protoporphyrin. Protoporphyrinogen IX + 3 Acceptor <=> Protoporphyrin + 3 Reduced acceptor (R12605, EC 1.3.99.-). Catalysed by protoporphyrinogen IX oxidase: PD_0163.
(10) Protoporphyrin <=> Heme. Protoporphyrin + Fe2+ <=> Heme + 2 H+ (R00310, EC 4.98.1.1). Catalysed by protoporphyrin/coproporphyrin ferrochelatase: hemH (PD_1576).

Siroheme biosynthesis, glutamyl-tRNA => siroheme (module M00846, complete in this genome):
(1) L-Glutamyl-tRNA(Glu) <=> (S)-4-Amino-5-oxopentanoate. Reaction R04109 (hemA), as in step 2 of module M00121.
(2) (S)-4-Amino-5-oxopentanoate <=> 5-Aminolevulinate. Reaction R02272 (hemL), as in step 3 of module M00121.
(3) 5-Aminolevulinate <=> Porphobilinogen. Reaction R00036 (hemB), as in step 4 of module M00121.
(4) Porphobilinogen <=> Hydroxymethylbilane. Reaction R00084 (hemC), as in step 5 of module M00121.
(5) Hydroxymethylbilane <=> Uroporphyrinogen III. Reaction R03165 (hemD), as in step 6 of module M00121.
(6) Uroporphyrinogen III <=> Precorrin 2. 2 S-Adenosyl-L-methionine + Uroporphyrinogen III <=> 2 S-Adenosyl-L-homocysteine + Precorrin 2 (R03194, EC 2.1.1.107). Catalysed by uroporphyrin-III C-methyltransferase / precorrin-2 dehydrogenase / sirohydrochlorin ferrochelatase: cysG (PD_1840); uroporphyrin-III C-methyltransferase: PD_1069.
(7) Precorrin 2 <=> Sirohydrochlorin. Precorrin 2 + NAD+ <=> Sirohydrochlorin + NADH + H+ (R03947, EC 1.3.1.76). Catalysed by uroporphyrin-III C-methyltransferase / precorrin-2 dehydrogenase / sirohydrochlorin ferrochelatase: cysG.
(8) Sirohydrochlorin <=> Siroheme. Siroheme + 2 H+ <=> Fe2+ + Sirohydrochlorin (R02864, EC 4.99.1.4). Catalysed by uroporphyrin-III C-methyltransferase / precorrin-2 dehydrogenase / sirohydrochlorin ferrochelatase: cysG.

Shikimate pathway, phosphoenolpyruvate + erythrose-4P => chorismate (module M00022, complete in this genome):
(1) Phosphoenolpyruvate + D-Erythrose 4-phosphate <=> 2-Dehydro-3-deoxy-D-arabino-heptonate 7-phosphate. Phosphoenolpyruvate + D-Erythrose 4-phosphate + H2O <=> 2-Dehydro-3-deoxy-D-arabino-heptonate 7-phosphate + Orthophosphate (R01826, EC 2.5.1.54). Catalysed by 3-deoxy-7-phosphoheptulonate synthase: aroG (PD_0018).
(2) 2-Dehydro-3-deoxy-D-arabino-heptonate 7-phosphate <=> 3-Dehydroquinate. 2-Dehydro-3-deoxy-D-arabino-heptonate 7-phosphate <=> 3-Dehydroquinate + Orthophosphate (R03083, EC 4.2.3.4). Catalysed by 3-dehydroquinate synthase: aroB (PD_0581).
(3) 3-Dehydroquinate <=> 3-Dehydroshikimate. 3-Dehydroquinate <=> 3-Dehydroshikimate + H2O (R03084, EC 4.2.1.10). Catalysed by 3-dehydroquinate dehydratase II: aroQ (PD_0034).
(4) 3-Dehydroshikimate <=> Shikimate. Shikimate + NADP+ <=> 3-Dehydroshikimate + NADPH + H+ (R02413, EC 1.1.1.25). Catalysed by shikimate dehydrogenase: aroE (PD_1532).
(5) Shikimate <=> Shikimate 3-phosphate. ATP + Shikimate <=> ADP + Shikimate 3-phosphate (R02412, EC 2.7.1.71). Catalysed by shikimate kinase: aroK (PD_0582).
(6) Shikimate 3-phosphate <=> 5-O-(1-Carboxyvinyl)-3-phosphoshikimate. Phosphoenolpyruvate + Shikimate 3-phosphate <=> Orthophosphate + 5-O-(1-Carboxyvinyl)-3-phosphoshikimate (R03460, EC 2.5.1.19). Catalysed by 3-phosphoshikimate 1-carboxyvinyltransferase: aroA (PD_1356).
(7) 5-O-(1-Carboxyvinyl)-3-phosphoshikimate <=> Chorismate. 5-O-(1-Carboxyvinyl)-3-phosphoshikimate <=> Chorismate + Orthophosphate (R01714, EC 4.2.3.5). Catalysed by chorismate synthase: aroC (PD_0607).

Tryptophan biosynthesis, chorismate => tryptophan (module M00023, complete in this genome):
(1) Chorismate <=> Anthranilate. Chorismate + Ammonia <=> Anthranilate + Pyruvate + H2O (R00985, EC 4.1.3.27). Catalysed by anthranilate synthase component I: trpE (PD_0170); anthranilate synthase component II: trpD (PD_0171), trpD (PD_0876). Alternatively: Chorismate + L-Glutamine <=> Anthranilate + Pyruvate + L-Glutamate (R00986, EC 4.1.3.27). Catalysed by anthranilate synthase component I: trpE; anthranilate synthase component II: trpD.
(2) Anthranilate <=> N-(5-Phospho-D-ribosyl)anthranilate. N-(5-Phospho-D-ribosyl)anthranilate + Diphosphate <=> Anthranilate + 5-Phospho-alpha-D-ribose 1-diphosphate (R01073, EC 2.4.2.18). Catalysed by anthranilate phosphoribosyltransferase: trpD (PD_0172).
(3) N-(5-Phospho-D-ribosyl)anthranilate <=> 1-(2-Carboxyphenylamino)-1-deoxy-D-ribulose 5-phosphate (R03509, EC 5.3.1.24). Catalysed by phosphoribosylanthranilate isomerase: trpF (PD_0611).
(4) 1-(2-Carboxyphenylamino)-1-deoxy-D-ribulose 5-phosphate <=> Indoleglycerol phosphate. 1-(2-Carboxyphenylamino)-1-deoxy-D-ribulose 5-phosphate <=> Indoleglycerol phosphate + CO2 + H2O (R03508, EC 4.1.1.48). Catalysed by indole-3-glycerol phosphate synthase: trpC (PD_0173).
(5) Indoleglycerol phosphate <=> L-Tryptophan. L-Serine + Indoleglycerol phosphate <=> L-Tryptophan + D-Glyceraldehyde 3-phosphate + H2O (R02722, EC 4.2.1.20). Catalysed by tryptophan synthase alpha chain: trpA (PD_0613); tryptophan synthase beta chain: trpB (PD_0612).

Threonine biosynthesis, aspartate => homoserine => threonine (module M00018, complete in this genome):
(1) L-Aspartate <=> 4-Phospho-L-aspartate. ATP + L-Aspartate <=> ADP + 4-Phospho-L-aspartate (R00480, EC 2.7.2.4). Catalysed by bifunctional aspartokinase / homoserine dehydrogenase 1: lysC (PD_1273); bifunctional diaminopimelate decarboxylase / aspartate kinase: lysC (PD_0408).
(2) 4-Phospho-L-aspartate <=> L-Aspartate 4-semialdehyde. L-Aspartate 4-semialdehyde + Orthophosphate + NADP+ <=> 4-Phospho-L-aspartate + NADPH + H+ (R02291, EC 1.2.1.11). Catalysed by aspartate-semialdehyde dehydrogenase: asd (PD_0608).
(3) L-Aspartate 4-semialdehyde <=> L-Homoserine. L-Homoserine + NAD+ <=> L-Aspartate 4-semialdehyde + NADH + H+ (R01773, EC 1.1.1.3). Catalysed by bifunctional aspartokinase / homoserine dehydrogenase 1: lysC. Alternatively: L-Homoserine + NADP+ <=> L-Aspartate 4-semialdehyde + NADPH + H+ (R01775, EC 1.1.1.3). Catalysed by bifunctional aspartokinase / homoserine dehydrogenase 1: lysC.
(4) L-Homoserine <=> O-Phospho-L-homoserine. ATP + L-Homoserine <=> ADP + O-Phospho-L-homoserine (R01771, EC 2.7.1.39). Catalysed by homoserine kinase: thrB (PD_1272).
(5) O-Phospho-L-homoserine <=> L-Threonine. O-Phospho-L-homoserine + H2O <=> L-Threonine + Orthophosphate (R01466, EC 4.2.3.1). Catalysed by threonine synthase: thrC (PD_1271).

Leucine biosynthesis, 2-oxoisovalerate => 2-oxoisocaproate (module M00432, complete in this genome):
(1) 3-Methyl-2-oxobutanoic acid + Acetyl-CoA <=> alpha-Isopropylmalate. alpha-Isopropylmalate + CoA <=> Acetyl-CoA + 3-Methyl-2-oxobutanoic acid + H2O (R01213, EC 2.3.3.13). Catalysed by 2-isopropylmalate synthase: leuA (PD_1047).
(2) alpha-Isopropylmalate <=> (2R,3S)-3-Isopropylmalate. alpha-Isopropylmalate <=> 2-Isopropylmaleate + H2O (R03968, EC 4.2.1.33). Catalysed by 3-isopropylmalate/(R)-2-methylmalate dehydratase large subunit: leuC (PD_1399); 3-isopropylmalate/(R)-2-methylmalate dehydratase small subunit: leuD (PD_1398). Then: (2R,3S)-3-Isopropylmalate <=> 2-Isopropylmaleate + H2O (R04001, EC 4.2.1.33). Catalysed by 3-isopropylmalate/(R)-2-methylmalate dehydratase large subunit: leuC; 3-isopropylmalate/(R)-2-methylmalate dehydratase small subunit: leuD.
(3) (2R,3S)-3-Isopropylmalate => 4-Methyl-2-oxopentanoate. (2R,3S)-3-Isopropylmalate + NAD+ <=> (2S)-2-Isopropyl-3-oxosuccinate + NADH + H+ (R04426, EC 1.1.1.85). Catalysed by 3-isopropylmalate dehydrogenase: leuB (PD_1397). Then: 4-Methyl-2-oxopentanoate + CO2 <=> (2S)-2-Isopropyl-3-oxosuccinate (R01652). Non-enzymatic.

dTDP-L-Rha biosynthesis, Glc-1P => dTDP-L-Rha (module M00793, complete in this genome):
(1) D-Glucose 1-phosphate <=> dTDP-glucose. dTTP + D-Glucose 1-phosphate <=> Diphosphate + dTDP-glucose (R02328, EC 2.7.7.24). Catalysed by glucose-1-phosphate thymidylyltransferase: rfbA (PD_0209).
(2) dTDP-glucose <=> dTDP-4-oxo-6-deoxy-D-glucose. dTDP-glucose <=> dTDP-4-oxo-6-deoxy-D-glucose + H2O (R06513, EC 4.2.1.46). Catalysed by dTDP-glucose 4,6-dehydratase: rfbB (PD_0208).
(3) dTDP-4-oxo-6-deoxy-D-glucose <=> dTDP-4-dehydro-beta-L-rhamnose (R06514, EC 5.1.3.13). Catalysed by dTDP-4-dehydrorhamnose 3,5-epimerase: rfbD (PD_0210).
(4) dTDP-4-dehydro-beta-L-rhamnose <=> dTDP-L-rhamnose. dTDP-L-rhamnose + NADP+ <=> dTDP-4-dehydro-beta-L-rhamnose + NADPH + H+ (R02777, EC 1.1.1.133). Catalysed by dTDP-4-dehydrorhamnose reductase: rmlD (PD_0211).

Phenylalanine biosynthesis, chorismate => phenylpyruvate => phenylalanine (module M00024, complete in this genome):
(1) Chorismate <=> Prephenate (R01715, EC 5.4.99.5). Catalysed by chorismate mutase: pheA (PD_0426); chorismate mutase / prephenate dehydratase: pheA (PD_1357).
(2) Prephenate <=> Phenylpyruvate. Prephenate <=> Phenylpyruvate + H2O + CO2 (R01373, EC 4.2.1.51). Catalysed by chorismate mutase / prephenate dehydratase: pheA.
(3) Phenylpyruvate <=> L-Phenylalanine. L-Phenylalanine + 2-Oxoglutarate <=> Phenylpyruvate + L-Glutamate (R00694, EC 2.6.1.57, 2.6.1.9). Catalysed by histidinol-phosphate aminotransferase: hisC; aromatic-amino-acid transaminase: tyrB (PD_0026).

Riboflavin biosynthesis, plants and bacteria, GTP => riboflavin/FMN/FAD (module M00125, partly present):
(1) GTP <=> 2,5-Diamino-6-(5-phospho-D-ribosylamino)pyrimidin-4(3H)-one. GTP + 4 H2O <=> Formate + 2,5-Diamino-6-(5-phospho-D-ribosylamino)pyrimidin-4(3H)-one + 2 Orthophosphate (R00425, EC 3.5.4.25). Catalysed by GTP cyclohydrolase II: ribA (PD_0817); 3,4-dihydroxy 2-butanone 4-phosphate synthase / GTP cyclohydrolase II: ribA (PD_1745).
(2) 2,5-Diamino-6-(5-phospho-D-ribosylamino)pyrimidin-4(3H)-one <=> 5-Amino-6-(5'-phosphoribosylamino)uracil. 2,5-Diamino-6-(5-phospho-D-ribosylamino)pyrimidin-4(3H)-one + H2O <=> 5-Amino-6-(5'-phosphoribosylamino)uracil + Ammonia (R03459, EC 3.5.4.26). Catalysed by diaminohydroxyphosphoribosylaminopyrimidine deaminase / 5-amino-6-(5-phosphoribosylamino)uracil reductase: ribD (PD_1747).
(3) 5-Amino-6-(5'-phosphoribosylamino)uracil <=> 5-Amino-6-(5'-phospho-D-ribitylamino)uracil. 5-Amino-6-(5'-phospho-D-ribitylamino)uracil + NADP+ <=> 5-Amino-6-(5'-phosphoribosylamino)uracil + NADPH + H+ (R03458, EC 1.1.1.193). Catalysed by diaminohydroxyphosphoribosylaminopyrimidine deaminase / 5-amino-6-(5-phosphoribosylamino)uracil reductase: ribD.
(4) 5-Amino-6-(5'-phospho-D-ribitylamino)uracil <=> 5-Amino-6-(1-D-ribitylamino)uracil. Reaction R07280. No gene is listed for this step.
(5) New starting compound: D-Ribulose 5-phosphate <=> L-3,4-Dihydroxybutan-2-one 4-phosphate. D-Ribulose 5-phosphate <=> L-3,4-Dihydroxybutan-2-one 4-phosphate + Formate (R07281, EC 4.1.99.12). Catalysed by 3,4-dihydroxy 2-butanone 4-phosphate synthase / GTP cyclohydrolase II: ribA.
(6) 5-Amino-6-(1-D-ribitylamino)uracil + L-3,4-Dihydroxybutan-2-one 4-phosphate <=> 6,7-Dimethyl-8-(D-ribityl)lumazine. 5-Amino-6-(1-D-ribitylamino)uracil + L-3,4-Dihydroxybutan-2-one 4-phosphate <=> 6,7-Dimethyl-8-(D-ribityl)lumazine + 2 H2O + Orthophosphate (R04457, EC 2.5.1.78). Catalysed by 6,7-dimethyl-8-ribityllumazine synthase: ribH (PD_1744).
(7) 6,7-Dimethyl-8-(D-ribityl)lumazine <=> Riboflavin. 2 6,7-Dimethyl-8-(D-ribityl)lumazine <=> Riboflavin + 5-Amino-6-(1-D-ribitylamino)uracil (R00066, EC 2.5.1.9). Catalysed by riboflavin synthase: ribC (PD_1746).
(8) Riboflavin <=> FMN. ATP + Riboflavin <=> ADP + FMN (R00549, EC 2.7.1.26). Catalysed by riboflavin kinase / FMN adenylyltransferase: ribF (PD_1438).
(9) FMN <=> FAD. ATP + FMN <=> Diphosphate + FAD (R00161, EC 2.7.7.2). Catalysed by riboflavin kinase / FMN adenylyltransferase: ribF.

C5 isoprenoid biosynthesis, non-mevalonate pathway (module M00096, partly present):
(1) D-Glyceraldehyde 3-phosphate + Pyruvate <=> 1-Deoxy-D-xylulose 5-phosphate. Pyruvate + D-Glyceraldehyde 3-phosphate <=> 1-Deoxy-D-xylulose 5-phosphate + CO2 (R05636, EC 2.2.1.7). Catalysed by 1-deoxy-D-xylulose-5-phosphate synthase: dxs (PD_1293).
(2) 1-Deoxy-D-xylulose 5-phosphate <=> 2-C-Methyl-D-erythritol 4-phosphate. 2-C-Methyl-D-erythritol 4-phosphate + NADP+ <=> 1-Deoxy-D-xylulose 5-phosphate + NADPH + H+ (R05688, EC 1.1.1.267). Catalysed by 1-deoxy-D-xylulose-5-phosphate reductoisomerase: dxr (PD_0328).
(3) 2-C-Methyl-D-erythritol 4-phosphate <=> 4-(Cytidine 5'-diphospho)-2-C-methyl-D-erythritol. 2-C-Methyl-D-erythritol 4-phosphate + CTP <=> 4-(Cytidine 5'-diphospho)-2-C-methyl-D-erythritol + Diphosphate (R05633, EC 2.7.7.60). Catalysed by 2-C-methyl-D-erythritol 4-phosphate cytidylyltransferase: ispD (PD_0545).
(4) 4-(Cytidine 5'-diphospho)-2-C-methyl-D-erythritol <=> 2-Phospho-4-(cytidine 5'-diphospho)-2-C-methyl-D-erythritol. 4-(Cytidine 5'-diphospho)-2-C-methyl-D-erythritol + ATP <=> 2-Phospho-4-(cytidine 5'-diphospho)-2-C-methyl-D-erythritol + ADP (R05634, EC 2.7.1.148). Catalysed by 4-diphosphocytidyl-2-C-methyl-D-erythritol kinase: ispE (PD_2018).
(5) 2-Phospho-4-(cytidine 5'-diphospho)-2-C-methyl-D-erythritol <=> 2-C-Methyl-D-erythritol 2,4-cyclodiphosphate. 2-Phospho-4-(cytidine 5'-diphospho)-2-C-methyl-D-erythritol <=> 2-C-Methyl-D-erythritol 2,4-cyclodiphosphate + CMP (R05637, EC 4.6.1.12). Catalysed by 2-C-methyl-D-erythritol 2,4-cyclodiphosphate synthase: ispF (PD_0546).
(6) 2-C-Methyl-D-erythritol 2,4-cyclodiphosphate <=> 1-Hydroxy-2-methyl-2-butenyl 4-diphosphate. 2-C-Methyl-D-erythritol 2,4-cyclodiphosphate + 2 Reduced ferredoxin <=> 1-Hydroxy-2-methyl-2-butenyl 4-diphosphate + H2O + 2 Oxidized ferredoxin (R08689, EC 1.17.7.1). Catalysed by (E)-4-hydroxy-3-methylbut-2-enyl-diphosphate synthase: gcpE (PD_1956). Alternatively: 1-Hydroxy-2-methyl-2-butenyl 4-diphosphate + H2O + Oxidized flavodoxin <=> 2-C-Methyl-D-erythritol 2,4-cyclodiphosphate + Reduced flavodoxin (R10859, EC 1.17.7.3). Catalysed by (E)-4-hydroxy-3-methylbut-2-enyl-diphosphate synthase: gcpE.
(7) 1-Hydroxy-2-methyl-2-butenyl 4-diphosphate <=> Isopentenyl diphosphate. 1-Hydroxy-2-methyl-2-butenyl 4-diphosphate + 2 Reduced ferredoxin + 2 H+ <=> Isopentenyl diphosphate + 2 Oxidized ferredoxin + H2O (R05884, EC 1.17.7.4). Catalysed by 4-hydroxy-3-methylbut-2-en-1-yl diphosphate reductase: lytB (PD_1435).
(8) Isopentenyl diphosphate <=> Dimethylallyl diphosphate. Reaction R01123. No gene is listed for this step.

Lysine biosynthesis, DAP aminotransferase pathway, aspartate => lysine (module M00527, partly present):
(1) L-Aspartate <=> 4-Phospho-L-aspartate. Reaction R00480 (lysC), as in step 1 of module M00018.
(2) 4-Phospho-L-aspartate <=> L-Aspartate 4-semialdehyde. Reaction R02291 (asd), as in step 2 of module M00018.
(3) L-Aspartate 4-semialdehyde <=> (2S,4S)-4-Hydroxy-2,3,4,5-tetrahydrodipicolinate. L-Aspartate 4-semialdehyde + Pyruvate <=> (2S,4S)-4-Hydroxy-2,3,4,5-tetrahydrodipicolinate + H2O (R10147, EC 4.3.3.7). Catalysed by 4-hydroxy-tetrahydrodipicolinate synthase: dapA (PD_1737).
(4) (2S,4S)-4-Hydroxy-2,3,4,5-tetrahydrodipicolinate <=> 2,3,4,5-Tetrahydrodipicolinate. 2,3,4,5-Tetrahydrodipicolinate + NAD+ + H2O <=> (2S,4S)-4-Hydroxy-2,3,4,5-tetrahydrodipicolinate + NADH + H+ (R04198, EC 1.17.1.8). Catalysed by 4-hydroxy-tetrahydrodipicolinate reductase: dapB (PD_0397). Alternatively: 2,3,4,5-Tetrahydrodipicolinate + NADP+ + H2O <=> (2S,4S)-4-Hydroxy-2,3,4,5-tetrahydrodipicolinate + NADPH + H+ (R04199, EC 1.17.1.8). Catalysed by 4-hydroxy-tetrahydrodipicolinate reductase: dapB.
(5) 2,3,4,5-Tetrahydrodipicolinate <=> LL-2,6-Diaminoheptanedioate. Reaction R07613. No gene is listed for this step.
(6) LL-2,6-Diaminoheptanedioate <=> meso-2,6-Diaminoheptanedioate (R02735, EC 5.1.1.7). Catalysed by diaminopimelate epimerase: dapF (PD_0698).
(7) meso-2,6-Diaminoheptanedioate <=> L-Lysine. meso-2,6-Diaminoheptanedioate <=> L-Lysine + CO2 (R00451, EC 4.1.1.20). Catalysed by bifunctional diaminopimelate decarboxylase / aspartate kinase: lysC.

Ubiquinone biosynthesis, prokaryotes, chorismate (+ polyprenyl-PP) => ubiquinol (module M00117, partly present):
(1) Chorismate <=> 4-Hydroxybenzoate. 4-Hydroxybenzoate + Pyruvate <=> Chorismate (R01302, EC 4.1.3.40). Catalysed by chorismate lyase / 3-hydroxybenzoate synthase: fkbO (PD_1889).
(2) 4-Hydroxybenzoate + all-trans-Polyprenyl diphosphate <=> 4-Hydroxy-3-polyprenylbenzoate. all-trans-Polyprenyl diphosphate + 4-Hydroxybenzoate <=> 4-Hydroxy-3-polyprenylbenzoate + Diphosphate (R05000, EC 2.5.1.39). Catalysed by 4-hydroxybenzoate polyprenyltransferase: ubiA (PD_0046).
(3) 4-Hydroxy-3-polyprenylbenzoate <=> 2-Polyprenylphenol. Reaction R04985. No gene is listed for this step.
(4) 2-Polyprenylphenol <=> 2-Polyprenyl-6-hydroxyphenol. Reaction R08768. No gene is listed for this step.
(5) 2-Polyprenyl-6-hydroxyphenol <=> 2-Polyprenyl-6-methoxyphenol. 2-Polyprenyl-6-hydroxyphenol + S-Adenosyl-L-methionine <=> 2-Polyprenyl-6-methoxyphenol + S-Adenosyl-L-homocysteine (R08769, EC 2.1.1.222). Catalysed by 2-polyprenyl-6-hydroxyphenyl methylase / 3-demethylubiquinone-9 3-methyltransferase: ubiG (PD_1488).
(6) 2-Polyprenyl-6-methoxyphenol <=> 2-Methoxy-6-all-trans-polyprenyl-1,4-benzoquinol. 2-Polyprenyl-6-methoxyphenol + Oxygen <=> 2-Methoxy-6-all-trans-polyprenyl-1,4-benzoquinol + H2O (R12658, EC 1.14.13.-). Catalysed by 2-octaprenyl-6-methoxyphenol hydroxylase: ubiH (PD_1837).
(7) 2-Methoxy-6-all-trans-polyprenyl-1,4-benzoquinol <=> 5-Methoxy-2-methyl-3-(all-trans-polyprenyl)benzene-1,4-diol. S-Adenosyl-L-methionine + 2-Methoxy-6-all-trans-polyprenyl-1,4-benzoquinol <=> S-Adenosyl-L-homocysteine + 5-Methoxy-2-methyl-3-(all-trans-polyprenyl)benzene-1,4-diol (R09737, EC 2.1.1.201). Catalysed by demethylmenaquinone methyltransferase / 2-methoxy-6-polyprenyl-1,4-benzoquinol methylase: ubiE (PD_0704).
(8) 5-Methoxy-2-methyl-3-(all-trans-polyprenyl)benzene-1,4-diol <=> 3-Demethylubiquinol. 5-Methoxy-2-methyl-3-(all-trans-polyprenyl)benzene-1,4-diol + Reduced acceptor + Oxygen <=> 3-Demethylubiquinol + Acceptor + H2O (R12067, EC 1.14.99.60). Catalysed by 3-demethoxyubiquinol 3-hydroxylase: ubiF (PD_1838); 3-demethoxyubiquinol 3-hydroxylase: coq7 (PD_0753).
(9) 3-Demethylubiquinol <=> Ubiquinol. S-Adenosyl-L-methionine + 3-Demethylubiquinol <=> S-Adenosyl-L-homocysteine + Ubiquinol (R12657, EC 2.1.1.64). Catalysed by 2-polyprenyl-6-hydroxyphenyl methylase / 3-demethylubiquinone-9 3-methyltransferase: ubiG.

Glyoxylate cycle (module M00012, partly present):
(1) Acetyl-CoA + Oxaloacetate <=> Citrate. Citrate + CoA <=> Acetyl-CoA + H2O + Oxaloacetate (R00351, EC 2.3.3.1). Catalysed by citrate synthase: gltA (PD_0750).
(2) Citrate <=> cis-Aconitate. Citrate <=> cis-Aconitate + H2O (R01325, EC 4.2.1.3). Catalysed by aconitate hydratase: rpfA (PD_0234); aconitate hydratase 2 / 2-methylisocitrate dehydratase: acnB (PD_0236).
(3) cis-Aconitate <=> Isocitrate. Isocitrate <=> cis-Aconitate + H2O (R01900, EC 4.2.1.3). Catalysed by aconitate hydratase: rpfA; aconitate hydratase 2 / 2-methylisocitrate dehydratase: acnB.
(4) Isocitrate <=> Glyoxylate. Reaction R00479. No gene is listed for this step.
(5) Acetyl-CoA + Glyoxylate => (S)-Malate. Reaction R00472 or R00473 then R10612. No gene is listed for this step.
(6) (S)-Malate <=> Oxaloacetate. (S)-Malate + NAD+ <=> Oxaloacetate + NADH + H+ (R00342, EC 1.1.1.37). Catalysed by malate dehydrogenase: mdh (PD_0492).

Pantothenate biosynthesis, valine/L-aspartate => pantothenate (module M00119, partly present):
(1) L-Valine <=> 3-Methyl-2-oxobutanoic acid. Reaction R01214 (ilvE), as in step 5 of module M00019.
(2) 3-Methyl-2-oxobutanoic acid <=> 2-Dehydropantoate. 5,10-Methylenetetrahydrofolate + 3-Methyl-2-oxobutanoic acid + H2O <=> Tetrahydrofolate + 2-Dehydropantoate (R01226, EC 2.1.2.11). Catalysed by 3-methyl-2-oxobutanoate hydroxymethyltransferase: panB (PD_0187).
(3) 2-Dehydropantoate <=> (R)-Pantoate. Reaction R02472. No gene is listed for this step.
(4) New starting compound: L-Aspartate <=> beta-Alanine. L-Aspartate <=> beta-Alanine + CO2 (R00489, EC 4.1.1.11). Catalysed by aspartate 1-decarboxylase: panD (PD_0189).
(5) (R)-Pantoate + beta-Alanine <=> Pantothenate. ATP + (R)-Pantoate + beta-Alanine <=> AMP + Diphosphate + Pantothenate (R02473, EC 6.3.2.1). Catalysed by pantoate--beta-alanine ligase: panC (PD_0188).

Ornithine-ammonia cycle (module M00978, partly present):
(1) Ammonia <=> L-Glutamine. ATP + L-Glutamate + Ammonia <=> ADP + Orthophosphate + L-Glutamine (R00253, EC 6.3.1.2). Catalysed by glutamine synthetase: glnA (PD_1026).
(2) L-Glutamine <=> Carbamoyl phosphate. 2 ATP + L-Glutamine + HCO3- + H2O <=> 2 ADP + Orthophosphate + L-Glutamate + Carbamoyl phosphate (R00575, EC 6.3.5.5). Catalysed by carbamoyl-phosphate synthase large subunit: carB (PD_0399); carbamoyl-phosphate synthase small subunit: carA (PD_0398).
(3) Carbamoyl phosphate <=> L-Citrulline. Reaction R01398. No gene is listed for this step.
(4) L-Citrulline <=> N-(L-Arginino)succinate. ATP + L-Citrulline + L-Aspartate <=> AMP + Diphosphate + N-(L-Arginino)succinate (R01954, EC 6.3.4.5). Catalysed by argininosuccinate synthase: argG (PD_0291).
(5) N-(L-Arginino)succinate <=> L-Arginine. N-(L-Arginino)succinate <=> Fumarate + L-Arginine (R01086, EC 4.3.2.1). Catalysed by argininosuccinate lyase: argH (PD_0295).
(6) L-Arginine <=> CO2 + Ammonia. Reaction R13308. No gene is listed for this step.

C10-C20 isoprenoid biosynthesis, bacteria (module M00364, partly present):
(1) Dimethylallyl diphosphate + Isopentenyl diphosphate <=> Geranyl diphosphate. Dimethylallyl diphosphate + Isopentenyl diphosphate <=> Diphosphate + Geranyl diphosphate (R01658, EC 2.5.1.1). Catalysed by farnesyl diphosphate synthase: ispA (PD_1512).
(2) Geranyl diphosphate + Isopentenyl diphosphate <=> trans,trans-Farnesyl diphosphate. Geranyl diphosphate + Isopentenyl diphosphate <=> Diphosphate + trans,trans-Farnesyl diphosphate (R02003, EC 2.5.1.10). Catalysed by farnesyl diphosphate synthase: ispA.
(3) trans,trans-Farnesyl diphosphate + Isopentenyl diphosphate <=> Geranylgeranyl diphosphate. Reaction R02061. No gene is listed for this step.

Further reactions:
  Glycine <=> L-Serine. 5,10-Methylenetetrahydrofolate + Glycine + H2O <=> Tetrahydrofolate + L-Serine (R00945, EC 2.1.2.1). Catalysed by glycine hydroxymethyltransferase: glyA (PD_1750).
  Glycine <=> Ammonia. Glycine + Tetrahydrofolate + NAD+ <=> 5,10-Methylenetetrahydrofolate + Ammonia + CO2 + NADH + H+ (R01221, EC 1.4.1.27). Catalysed by glycine cleavage system P protein (glycine dehydrogenase): gcvP (PD_0620); dihydrolipoyl dehydrogenase: lpd (PD_0758), lpdA (PD_1810); glycine cleavage system T protein (aminomethyltransferase): gcvT (PD_0149); glycine cleavage system H protein: gcvH (PD_0148).
  Demethylmenaquinol <=> Menaquinol. Demethylmenaquinol + S-Adenosyl-L-methionine <=> Menaquinol + S-Adenosyl-L-homocysteine (R09736, EC 2.1.1.163). Catalysed by demethylmenaquinone methyltransferase / 2-methoxy-6-polyprenyl-1,4-benzoquinol methylase: ubiE.
  D-Fructose 6-phosphate <=> D-Mannose 6-phosphate. D-Mannose 6-phosphate <=> D-Fructose 6-phosphate (R00772, EC 5.3.1.8). Catalysed by mannose-1-phosphate guanylyltransferase / mannose-6-phosphate isomerase: xanB (PD_0212).
  D-Mannose 6-phosphate <=> D-Mannose 1-phosphate (R01818, EC 5.4.2.8). Catalysed by phosphomannomutase / phosphoglucomutase: algC (PD_0120), xanA (PD_0213).
  D-Mannose 1-phosphate <=> GDP-mannose. GTP + D-Mannose 1-phosphate <=> Diphosphate + GDP-mannose (R00885, EC 2.7.7.13). Catalysed by mannose-1-phosphate guanylyltransferase / mannose-6-phosphate isomerase: xanB.
  Anthraniloyl-CoA <=> 2-Methylquinolin-4-ol. Anthraniloyl-CoA + 2 Malonyl-CoA <=> 2-Methylquinolin-4-ol + 3 CO2 + 3 CoA (R12049, EC 2.3.1.-). Catalysed by acyl carrier protein: acpP (PD_1502), acpP (PD_1887).
  Indoleglycerol phosphate <=> Indole. Indoleglycerol phosphate <=> Indole + D-Glyceraldehyde 3-phosphate (R02340, EC 4.2.1.20). Catalysed by tryptophan synthase alpha chain: trpA; tryptophan synthase beta chain: trpB.
  L-Methionine <=> S-Adenosyl-L-methionine. Orthophosphate + Diphosphate + S-Adenosyl-L-methionine <=> ATP + L-Methionine + H2O (R00177, EC 2.5.1.6). Catalysed by S-adenosylmethionine synthetase: metK (PD_1677).
